Biosynthesis of siderophore group nonribosomal peptides in Burkholderia cenocepacia (strain HI2424)
Subsystem of Path2Models BMID000000141155, a genome-scale metabolic model of Burkholderia cenocepacia (strain HI2424). It holds 2 reactions and 4 genes.
The model assigns no subsystems; reactions are grouped by the KEGG pathway of their KEGG reaction, so a group may be only a fragment of its pathway. Arrows are two-way because the pipeline did not curate directions.

1. chorismate hydroxymutase, EC 5.4.4.2, 5.4.99.6
   chorismate(2-) ⇌ isochorismate(2-)  (intracellular)
   Genes: Bcen2424_5003 or MetaCyc_GHR7_5078_MONOMER
   KEGG R01717

2. isochorismate pyruvate-lyase (salicylate-forming), EC 4.2.99.21
   pyruvate + salicylate ⇌ isochorismate(2-)  (intracellular)
   Genes: Bcen2424_5002 or MetaCyc_GHR7_5077_MONOMER
   KEGG R06602